Lactobacillus rhamnosus strain Lrh11 (Tjmoutinho/Lactobacillus): genome-scale metabolic model of Lacticaseibacillus rhamnosus
File 47715.148.xml in the GitHub repository Tjmoutinho/Lactobacillus.

The model has 1121 reactions, 1175 metabolites and 616 genes. Metabolites by compartment: cytosol 1070, extracellular 105.
The model file names no subsystems; reactions are grouped by the subsystem or pathway that their identifiers have in BiGG, VMH, KEGG or MetaCyc, so a group may be only a fragment of its pathway.

Subsystems (reactions, genes):
- Reactions with no subsystem: 298, 220
- Transport: 111, 117
- Exchange and demand reactions: 106, 0
- Purine metabolism: 52, 39
- Pyrimidine metabolism: 45, 38
- Glycolysis / Gluconeogenesis: 23, 34
- Glycine, serine and threonine metabolism: 20, 21
- Pentose phosphate pathway: 18, 27
- Pentose and glucuronate interconversions: 17, 18
- Galactose metabolism: 17, 27
- Histidine metabolism: 15, 15
- Amino sugar and nucleotide sugar metabolism: 15, 18
- Porphyrin and chlorophyll metabolism: 14, 3
- Starch and sucrose metabolism: 12, 12
- Arginine and proline metabolism: 12, 8
- Alanine, aspartate and glutamate metabolism: 12, 13
- Fatty acid biosynthesis: 12, 5
- One carbon pool by folate: 11, 7
- Pantothenate and CoA biosynthesis: 10, 6
- Glycerophospholipid metabolism: 10, 9
- Fructose and mannose metabolism: 10, 18
- Nicotinate and nicotinamide metabolism: 10, 9
- Terpenoid backbone biosynthesis: 9, 10
- Cysteine and methionine metabolism: 9, 12
- Pyruvate metabolism: 9, 18
- Lysine biosynthesis: 8, 6
- Propanoate metabolism: 8, 11
- Glyoxylate and dicarboxylate metabolism: 8, 11
- Peptidoglycan biosynthesis: 7, 5
- Thiamine metabolism: 7, 8
- Naphthalene degradation: 7, 3
- Ubiquinone and other terpenoid-quinone biosynthesis: 7, 6
- Streptomycin biosynthesis: 6, 7
- Primary bile acid biosynthesis: 6, 2
- Vitamin B6 metabolism: 6, 4
- Phenylalanine, tyrosine and tryptophan biosynthesis: 6, 7
- Fatty acid elongation: 6, 1
- Inositol phosphate metabolism: 6, 6
- Anthocyanin biosynthesis: 6, 1
- Glutathione metabolism: 5, 6
- Sphingolipid metabolism: 4, 4
- Methane metabolism: 4, 8
- Atrazine degradation: 4, 2
- Retinol metabolism: 4, 3
- Valine, leucine and isoleucine degradation: 4, 2
- Folate biosynthesis: 4, 2
- Tryptophan metabolism: 4, 3
- Phenylalanine metabolism: 3, 6
- Citrate cycle (TCA cycle): 3, 2
- Glycerolipid metabolism: 3, 5
- Ascorbate and aldarate metabolism: 3, 3
- Taurine and hypotaurine metabolism: 3, 4
- Geraniol degradation: 3, 1
- Riboflavin metabolism: 3, 2
- Carbon fixation in photosynthetic organisms: 3, 5
- Chloroalkane and chloroalkene degradation: 3, 3
- Drug metabolism - cytochrome P450: 3, 2
- Butanoate metabolism: 3, 3
- D-Glutamine and D-glutamate metabolism: 3, 3
- Limonene and pinene degradation: 2, 1
- glycerol-3-phosphate to cytochrome bo oxidase electron transfer: 2, 1
- beta-Alanine metabolism: 2, 3
- Fatty Acid Degradation: 2, 3
- Steroid biosynthesis: 2, 1
- Arachidonic acid metabolism: 2, 1
- Ether lipid metabolism: 2, 1
- Polycyclic aromatic hydrocarbon degradation: 2, 1
- Lysine degradation: 2, 1
- D-Alanine metabolism: 2, 2
- Carotenoid biosynthesis: 2, 2
- Glycosphingolipid biosynthesis - ganglio series: 2, 2
- Benzoate degradation: 2, 2
- long-chain fatty acid activation: 2, 1
- Drug metabolism - other enzymes: 2, 2
- C5-Branched dibasic acid metabolism: 2, 2
- Tyrosine metabolism: 2, 4
- glycine betaine biosynthesis IV (from glycine): 2, 0
- superpathway of chorismate metabolism: 2, 0
- S-adenosyl-L-methionine cycle I: 1, 1
- superpathway of purines degradation in plants: 1, 1
- superpathway of (Kdo)2-lipid A biosynthesis: 1, 1
- (aminomethyl)phosphonate degradation: 1, 1
- Phosphonate and phosphinate metabolism: 1, 1
- 2-deoxy-D-glucose 6-phosphate degradation: 1, 1
- pyruvate fermentation to opines: 1, 1
- fructan biosynthesis: 1, 2
- glycerol degradation I: 1, 2
- citrate lyase activation: 1, 1
- Clavulanic acid biosynthesis: 1, 1
- Aminobenzoate degradation: 1, 1
- Synthesis and degradation of ketone bodies: 1, 1
- Lipoic acid metabolism: 1, 1
- succinoglycan biosynthesis: 1, 2
- Selenocompound metabolism: 1, 2
- Flavone and flavonol biosynthesis: 1, 1
- rubber biosynthesis: 1, 1
- Nitrogen metabolism: 1, 1
- sophoraflavanone G biosynthesis: 1, 1
- glycerol degradation V: 1, 3
- heterolactic fermentation: 1, 2
- ATP biosynthesis: 1, 5
- Lipopolysaccharide biosynthesis: 1, 1
- superpathway of methylglyoxal degradation: 1, 2
- aerobic respiration I (cytochrome c): 1, 1
- dibenzothiophene desulfurization: 1, 1
- lactose degradation II: 1, 1
- Cyanoamino acid metabolism: 1, 1
- ophiobolin F biosynthesis: 1, 3
- Metabolism of xenobiotics by cytochrome P450: 1, 2
- vicianin bioactivation: 1, 1
- L-lysine biosynthesis V: 1, 1
- superpathway of cytosolic glycolysis (plants), pyruvate dehydrogenase and TCA cycle: 1, 1
- Styrene degradation: 1, 1
- sedoheptulose bisphosphate bypass: 1, 2
- pentose phosphate pathway (oxidative branch) I: 1, 1
- 2'-deoxymugineic acid phytosiderophore biosynthesis: 1, 1
- superpathway of pentose and pentitol degradation: 1, 1
- L-leucine degradation I: 1, 0
- L-isoleucine degradation I: 1, 0
- poly(ribitol phosphate) wall teichoic acid biosynthesis I (B. subtilis): 1, 0
- enterobacterial common antigen biosynthesis: 1, 0

Biomass reaction GramPositiveBiomass auto biomass: 41.2914 ATP + 0.00793966 NAD + 0.00793966 NADP + 0.00793966 CoA + 0.00793966 FAD + 0.00793966 Pyridoxal phosphate + 0.00793966 S-Adenosyl-L-methionine + 0.261005 L-Glutamate + 0.00793966 Heme + 0.00793966 Mn2+ + 0.409331 Glycine + 0.00793966 Zn2+ + 0.267561 L-Alanine + 0.0424026 GTP + 0.323695 L-Lysine + 0.148326 L-Aspartate + 0.00793966 GSH + 0.00793966 Sulfate + 0.193398 L-Arginine + 0.0261242 CTP + 0.261005 L-Glutamine + 0.216753 L-Serine + 0.00793966 TPP + 0.00793966 Cu2+ + 0.113498 L-Methionine + 0.0282247 UTP + 0.00793966 Ca2+ + 0.0544956 L-Tryptophan + 0.176189 L-Phenylalanine + 41.257 H+ + 0.11104 L-Tyrosine + 0.056954 L-Cysteine + 0.00793966 Tetrahydrofolate + 0.00793966 Cl- + 0.34746 L-Leucine + 0.0143321 dATP + 0.00793966 Putrescine + 0.0819482 L-Histidine + 0.161028 L-Proline + 0.148326 L-Asparagine + 0.00793966 Co2+ + 0.307716 L-Valine + 0.186842 L-Threonine + 0.00793966 Calomide + 0.00793966 10-Formyltetrahydrofolate + 0.00793966 K+ + 0.00793966 Riboflavin + 0.0125422 dGTP + 0.00793966 Mg + 0.00793966 Spermidine + 0.270429 L-Isoleucine + 0.00793966 5-Methyltetrahydrofolate + 0.0125422 dCTP + 0.0143321 TTP + 0.00793966 Siroheme + 0.00180606 Bactoprenyl diphosphate + 0.00793966 Fe2+ + 0.00793966 fe3 + 0.00180606 tcam + 0.00793966 ACP + 0.00793966 2-Demethylmenaquinone 8 + 0.00793966 Menaquinone 8 + 0.00858713 phosphatidylethanolamine dioctadecanoyl + 0.00858713 Phosphatidylglycerol dioctadecanoyl + 0.00793966 Ubiquinone-8 + 0.00180606 Peptidoglycan polymer (n subunits) + 0.00180606 glycerol teichoic acid (n=45), linked, unsubstituted + 0.00180606 glycerol teichoic acid (n=45), linked, D-ala substituted + 0.00180606 glycerol teichoic acid (n=45), linked, glucose substituted + 0.00858713 Diisoheptadecanoylphosphatidylethanolamine + 0.00858713 Dianteisoheptadecanoylphosphatidylethanolamine + 0.00858713 Diisoheptadecanoylphosphatidylglycerol + 0.00858713 Dianteisoheptadecanoylphosphatidylglycerol + 0.00180606 Stearoyllipoteichoic acid (n=24), linked, unsubstituted + 0.00180606 Isoheptadecanoyllipoteichoic acid (n=24), linked, unsubstituted + 0.00180606 Anteisoheptadecanoyllipoteichoic acid (n=24), linked, unsubstituted + 0.00180606 Stearoyllipoteichoic acid (n=24), linked, glucose substituted + 0.00180606 Isoheptadecanoyllipoteichoic acid (n=24), linked, glucose substituted + 0.00180606 Anteisoheptadecanoyllipoteichoic acid (n=24), linked, glucose substituted + 0.00180606 Stearoyllipoteichoic acid (n=24), linked, N-acetyl-D-glucosamine + 0.00180606 Isoheptadecanoyllipoteichoic acid (n=24), linked, N-acetyl-D-glucosamine + 0.00180606 Anteisoheptadecanoyllipoteichoic acid (n=24), linked, N-acetyl-D-glucosamine + 0.00180606 Stearoyllipoteichoic acid (n=24), linked, D-alanine substituted + 0.00180606 Isoheptadecanoyllipoteichoic acid (n=24), linked, D-alanine substituted + 0.00180606 Anteisoheptadecanoyllipoteichoic acid (n=24), linked, D-alanine substituted + 0.00858713 Stearoylcardiolipin (B. subtilis) + 0.00858713 Isoheptadecanoylcardiolipin (B. subtilis) + 0.00858713 Anteisoheptadecanoylcardiolipin (B. subtilis) + Protein biosynthesis + DNA replication + RNA transcription => 45.354 H2O + 41.257 ADP + 41.2491 Phosphate + 0.184895 PPi + 0.00793966 Dimethylbenzimidazole + 0.00793966 Cobinamide + Biomass + 0.00793966 apo-ACP + 0.00722423 Peptidoglycan polymer (n-1 subunits)